AGORA2 Escherichia coli 97 0264: Transport, periplasmatic (part 5 of 6)
Organism: Escherichia coli 97 0264
1161 reactions.

776. manganese transport in via proton symport, periplasmatic (MNt2pp)
   H+ [periplasm] + Mn2+ [periplasm] => H+ [cytosol] + Mn2+ [cytosol]

777. D-Mannitol diffusion extracellular to periplasm (MNLtex)
   D-Mannitol [extracellular space] <=> D-Mannitol [periplasm]

778. mannitol transport via PEP:Pyr PTS, periplasmatic (MNLptspp)
   D-Mannitol [periplasm] + Phosphoenolpyruvate [cytosol] => D-Mannitol 1-phosphate [cytosol] + Pyruvate [cytosol]

779. 3-(n-Morpholino)Propanesulfonic Acid diffusion extracellular to periplasm (MOPStex)
   3-(n-Morpholino)Propanesulfonic Acid [extracellular space] <=> 3-(n-Morpholino)Propanesulfonic Acid [periplasm]

780. MOPS transport via ABC system, periplasmatic (MOPSabcpp)
   ATP [cytosol] + H2O [cytosol] + 3-(n-Morpholino)Propanesulfonic Acid [periplasm] => ADP [cytosol] + H+ [cytosol] + 3-(n-Morpholino)Propanesulfonic Acid [cytosol] + phosphate [cytosol]

781. Menaquinone 7 secretion, periplasmatic (MQN7tepp)
   Menaquinone 7 [cytosol] => Menaquinone 7 [periplasm]

782. Menaquinone 7 diffusion extracellular to periplasm (MQN7tex)
   Menaquinone 7 [extracellular space] <=> Menaquinone 7 [periplasm]

783. Morphine 3-Glucuronide diffusion extracellular to periplasm (MRPHN_3GLCtex)
   Morphine 3-Glucuronide [extracellular space] <=> Morphine 3-Glucuronide [periplasm]

784. Glucuronate transport in via proton symport Morphine 3-Glucuronide, periplasmatic (MRPHN_3GLCt2pp)
   H+ [periplasm] + Morphine 3-Glucuronide [periplasm] => H+ [cytosol] + Morphine 3-Glucuronide [cytosol]

785. Morphine 6-Glucuronide diffusion extracellular to periplasm (MRPHN_6GLCtex)
   Morphine 6-Glucuronide [extracellular space] <=> Morphine 6-Glucuronide [periplasm]

786. Glucuronate transport in via proton symport Morphine 6-Glucuronide, periplasmatic (MRPHN_6GLCt2pp)
   H+ [periplasm] + Morphine 6-Glucuronide [periplasm] => H+ [cytosol] + Morphine 6-Glucuronide [cytosol]

787. beta-glucuronidase reaction product export Morphine, periplasmatic (MRPHNtepp)
   Morphine [cytosol] => Morphine [periplasm]

788. Morphine diffusion extracellular to periplasm (MRPHNtex)
   Morphine [extracellular space] <=> Morphine [periplasm]

789. methanesulfonate diffusion extracellular to periplasm (MSO3tex)
   methanesulfonate [extracellular space] <=> methanesulfonate [periplasm]

790. methanesulfonate transport via ABC system (periplasm), periplasmatic (MSO3abcpp)
   ATP [cytosol] + H2O [cytosol] + methanesulfonate [periplasm] => ADP [cytosol] + H+ [cytosol] + methanesulfonate [cytosol] + phosphate [cytosol]

791. Transport of Thf, Extracellular , periplasmatic (MTHFTepp)
   5-Methyltetrahydrofolate [cytosol] => 5-Methyltetrahydrofolate [periplasm]

792. Metronidazole Beta-D-Glucuronide diffusion extracellular to periplasm (MTZ_GLCtex)
   Metronidazole Beta-D-Glucuronide [extracellular space] <=> Metronidazole Beta-D-Glucuronide [periplasm]

793. Glucuronate transport in via proton symport Metronidazole Beta-D-Glucuronide, periplasmatic (MTZ_GLCt2pp)
   H+ [periplasm] + Metronidazole Beta-D-Glucuronide [periplasm] => H+ [cytosol] + Metronidazole Beta-D-Glucuronide [cytosol]

794. beta-glucuronidase reaction product export Metronidazole, periplasmatic (MTZtepp)
   Metronidazole [cytosol] => Metronidazole [periplasm]

795. Metronidazole diffusion extracellular to periplasm (MTZtex)
   Metronidazole [extracellular space] <=> Metronidazole [periplasm]

796. Sodium diffusion extracellular to periplasm (NA1tex)
   Sodium [extracellular space] <=> Sodium [periplasm]

797. Nicotinic acid transport by proton symport reversible, periplasmatic (NACt2rpp)
   H+ [cytosol] + Nicotinate [cytosol] <=> H+ [periplasm] + Nicotinate [periplasm]

798. Nicotinate diffusion extracellular to periplasm (NACtex)
   Nicotinate [extracellular space] <=> Nicotinate [periplasm]

799. Sodium Proton Antiporter (H:Na Is 1:1), periplasmatic (NAt3_1pp)
   H+ [periplasm] + Sodium [cytosol] <=> H+ [cytosol] + Sodium [periplasm]

800. Nicotinamide transport by proton symport reversible, periplasmatic (NCAMt2rpp)
   H+ [cytosol] + Nicotinamide [cytosol] <=> H+ [periplasm] + Nicotinamide [periplasm]

801. Nicotinamide diffusion extracellular to periplasm (NCAMtex)
   Nicotinamide [extracellular space] <=> Nicotinamide [periplasm]

802. Nitrosochloramphenicol diffusion extracellular to periplasm (NCHLPHNCLtex)
   Nitrosochloramphenicol [extracellular space] <=> Nitrosochloramphenicol [periplasm]

803. Transport of Ammonium ion, periplasmatic (NH4tbpp)
   Ammonium [periplasm] <=> Ammonium [cytosol]

804. Ammonium diffusion extracellular to periplasm (NH4tex)
   Ammonium [extracellular space] <=> Ammonium [periplasm]

805. NMN diffusion extracellular to periplasm (NMNtex)
   NMN [extracellular space] <=> NMN [periplasm]

806. NMN permease, periplasmatic (NMNPpp)
   NMN [periplasm] => NMN [cytosol]

807. Nitrite diffusion extracellular to periplasm (NO2tex)
   Nitrite [extracellular space] <=> Nitrite [periplasm]

808. nitrite transport in via proton symport, irreversible, periplasmatic (NO2t2pp)
   H+ [periplasm] + Nitrite [periplasm] => H+ [cytosol] + Nitrite [cytosol]

809. nitrate transport in via nitrite antiport, periplasmatic (NO3t7pp)
   Nitrite [cytosol] + Nitrate [periplasm] => Nitrite [periplasm] + Nitrate [cytosol]

810. Nitrate diffusion extracellular to periplasm (NO3tex)
   Nitrate [extracellular space] <=> Nitrate [periplasm]

811. nitrate transport via ABC system, periplasmatic (NO3abcpp), EC 3.6.3.26
   ATP [cytosol] + H2O [cytosol] + Nitrate [periplasm] => ADP [cytosol] + H+ [cytosol] + Nitrate [cytosol] + phosphate [cytosol]

812. nitrate transport in via proton symport, periplasmatic (NO3t2pp)
   H+ [periplasm] + Nitrate [periplasm] => H+ [cytosol] + Nitrate [cytosol]

813. Nisoldipine (M5) Glucuronide diffusion extracellular to periplasm (NSLDP_M5_GLCtex)
   Nisoldipine (M5) Glucuronide [extracellular space] <=> Nisoldipine (M5) Glucuronide [periplasm]

814. Glucuronate transport in via proton symport Nisoldipine (M5) Glucuronide, periplasmatic (NSLDP_M5_GLCt2pp)
   H+ [periplasm] + Nisoldipine (M5) Glucuronide [periplasm] => H+ [cytosol] + Nisoldipine (M5) Glucuronide [cytosol]

815. beta-glucuronidase reaction product export Nisoldipine (M5), periplasmatic (NSLDP_M5tepp)
   Nisoldipine (M5) [cytosol] => Nisoldipine (M5) [periplasm]

816. Nisoldipine (M5) diffusion extracellular to periplasm (NSLDP_M5tex)
   Nisoldipine (M5) [extracellular space] <=> Nisoldipine (M5) [periplasm]

817. Norverapamil Glucuronide diffusion extracellular to periplasm (NVERP_GLCtex)
   Norverapamil Glucuronide [extracellular space] <=> Norverapamil Glucuronide [periplasm]

818. Glucuronate transport in via proton symport Norverapamil Glucuronide, periplasmatic (NVERP_GLCt2pp)
   H+ [periplasm] + Norverapamil Glucuronide [periplasm] => H+ [cytosol] + Norverapamil Glucuronide [cytosol]

819. Norverapamil diffusion extracellular to periplasm (NVERPtex)
   Norverapamil [extracellular space] <=> Norverapamil [periplasm]

820. Nitrazepam, Benzalin, Neozepam diffusion extracellular to periplasm (NZPtex)
   Nitrazepam, Benzalin, Neozepam [extracellular space] <=> Nitrazepam, Benzalin, Neozepam [periplasm]

821. N-Hydroxylated Phenacetin Glucuronide diffusion extracellular to periplasm (N_OH_PHTN_GLCtex)
   N-Hydroxylated Phenacetin Glucuronide [extracellular space] <=> N-Hydroxylated Phenacetin Glucuronide [periplasm]

822. Glucuronate transport in via proton symport N-Hydroxylated Phenacetin Glucuronide, periplasmatic (N_OH_PHTN_GLCt2pp)
   N-Hydroxylated Phenacetin Glucuronide [periplasm] + H+ [periplasm] => N-Hydroxylated Phenacetin Glucuronide [cytosol] + H+ [cytosol]

823. beta-glucuronidase reaction product export N-Hydroxylated Phenacetin, periplasmatic (N_OH_PHTNtepp)
   N-Hydroxylated Phenacetin [cytosol] => N-Hydroxylated Phenacetin [periplasm]

824. N-Hydroxylated Phenacetin diffusion extracellular to periplasm (N_OH_PHTNtex)
   N-Hydroxylated Phenacetin [extracellular space] <=> N-Hydroxylated Phenacetin [periplasm]

825. O2 transport in via diffusion, periplasmatic (O2t5ipp)
   O2 [periplasm] => O2 [cytosol]

826. O2 diffusion extracellular to periplasm (O2tex)
   O2 [extracellular space] <=> O2 [periplasm]

827. octadecanoate (n-C18:0) diffusion extracellular to periplasm (OCDCAtex)
   octadecanoate (n-C18:0) [extracellular space] <=> octadecanoate (n-C18:0) [periplasm]

828. Octadecanoate transport via proton symport, periplasmatic (OCDCAt2pp)
   H+ [periplasm] + octadecanoate (n-C18:0) [periplasm] => H+ [cytosol] + octadecanoate (n-C18:0) [cytosol]

829. O-Desmethylepigalantamine Glucuronide diffusion extracellular to periplasm (ODSM_EGLTMN_GLCtex)
   O-Desmethylepigalantamine Glucuronide [extracellular space] <=> O-Desmethylepigalantamine Glucuronide [periplasm]

830. Glucuronate transport in via proton symport O-Desmethylepigalantamine Glucuronide, periplasmatic (ODSM_EGLTMN_GLCt2pp)
   H+ [periplasm] + O-Desmethylepigalantamine Glucuronide [periplasm] => H+ [cytosol] + O-Desmethylepigalantamine Glucuronide [cytosol]

831. beta-glucuronidase reaction product export O-Desmethylepigalantamine, periplasmatic (ODSM_EGLTMNtepp)
   O-Desmethylepigalantamine [cytosol] => O-Desmethylepigalantamine [periplasm]

832. O-Desmethylepigalantamine diffusion extracellular to periplasm (ODSM_EGLTMNtex)
   O-Desmethylepigalantamine [extracellular space] <=> O-Desmethylepigalantamine [periplasm]

833. O-Desmethylgalantamine Glucuronide diffusion extracellular to periplasm (ODSM_GLTMN_GLCtex)
   O-Desmethylgalantamine Glucuronide [extracellular space] <=> O-Desmethylgalantamine Glucuronide [periplasm]

834. Glucuronate transport in via proton symport O-Desmethylgalantamine Glucuronide, periplasmatic (ODSM_GLTMN_GLCt2pp)
   H+ [periplasm] + O-Desmethylgalantamine Glucuronide [periplasm] => H+ [cytosol] + O-Desmethylgalantamine Glucuronide [cytosol]

835. beta-glucuronidase reaction product export O-Desmethylgalantamine, periplasmatic (ODSM_GLTMNtepp)
   O-Desmethylgalantamine [cytosol] => O-Desmethylgalantamine [periplasm]

836. O-Desmethylgalantamine diffusion extracellular to periplasm (ODSM_GLTMNtex)
   O-Desmethylgalantamine [extracellular space] <=> O-Desmethylgalantamine [periplasm]

837. Etravarine Monohydroxylated Glucuronide (M7) diffusion extracellular to periplasm (OH_ETR_GLCtex)
   Etravarine Monohydroxylated Glucuronide (M7) [extracellular space] <=> Etravarine Monohydroxylated Glucuronide (M7) [periplasm]

838. Glucuronate transport in via proton symport Etravarine Monohydroxylated Glucuronide (M7), periplasmatic (OH_ETR_GLCt2pp)
   H+ [periplasm] + Etravarine Monohydroxylated Glucuronide (M7) [periplasm] => H+ [cytosol] + Etravarine Monohydroxylated Glucuronide (M7) [cytosol]

839. beta-glucuronidase reaction product export Etravarine Monohydroxylated (M1  M2  M3), periplasmatic (OH_ETRtepp)
   Etravarine Monohydroxylated (M1, M2, M3) [cytosol] => Etravarine Monohydroxylated (M1, M2, M3) [periplasm]

840. Etravarine Monohydroxylated (M1, M2, M3) diffusion extracellular to periplasm (OH_ETRtex)
   Etravarine Monohydroxylated (M1, M2, M3) [extracellular space] <=> Etravarine Monohydroxylated (M1, M2, M3) [periplasm]

841. Phenobarbital O-Glucuronide diffusion extracellular to periplasm (OH_PBL_GLCtex)
   Phenobarbital O-Glucuronide [extracellular space] <=> Phenobarbital O-Glucuronide [periplasm]

842. Glucuronate transport in via proton symport Phenobarbital O-Glucuronide, periplasmatic (OH_PBL_GLCt2pp)
   H+ [periplasm] + Phenobarbital O-Glucuronide [periplasm] => H+ [cytosol] + Phenobarbital O-Glucuronide [cytosol]

843. beta-glucuronidase reaction product export P-Hydroxyphenobarbital, periplasmatic (OH_PBLtepp)
   P-Hydroxyphenobarbital [cytosol] => P-Hydroxyphenobarbital [periplasm]

844. P-Hydroxyphenobarbital diffusion extracellular to periplasm (OH_PBLtex)
   P-Hydroxyphenobarbital [extracellular space] <=> P-Hydroxyphenobarbital [periplasm]

845. Oxalate secretion by diffusion, periplasmatic (OXAtepp)
   oxalate(2-) [cytosol] => oxalate(2-) [periplasm]

846. oxalate(2-) diffusion extracellular to periplasm (OXAtex)
   oxalate(2-) [extracellular space] <=> oxalate(2-) [periplasm]

847. phenylacetate diffusion extracellular to periplasm (PACtex)
   phenylacetate [extracellular space] <=> phenylacetate [periplasm]

848. phenylacetate transport in via proton symporter, periplasmatic (PACt2rpp)
   H+ [periplasm] + phenylacetate [periplasm] <=> H+ [cytosol] + phenylacetate [cytosol]

849. Lead diffusion extracellular to periplasm (PBtex)
   Lead [extracellular space] <=> Lead [periplasm]

850. Lead (Pb+2) ABC transporter, periplasmatic (PBtpp)
   ATP [cytosol] + H2O [cytosol] + Lead [cytosol] => ADP [cytosol] + H+ [cytosol] + Lead [periplasm] + phosphate [cytosol]

851. p-Cresol diffusion extracellular to periplasm (PCRESOLtex)
   p-Cresol [extracellular space] <=> p-Cresol [periplasm]

852. p-cresol transport via proton symport, periplasmatic (PCRESOLt2rpp)
   H+ [periplasm] + p-Cresol [periplasm] <=> H+ [cytosol] + p-Cresol [cytosol]

853. Protoheme diffusion extracellular to periplasm (PHEMEtex)
   Protoheme [extracellular space] <=> Protoheme [periplasm]

854. Heme transport via ABC system, periplasmatic (HEMEtipp)
   ATP [cytosol] + H2O [cytosol] + Protoheme [periplasm] => ADP [cytosol] + H+ [cytosol] + Protoheme [cytosol] + phosphate [cytosol]

855. L-phenylalanine diffusion extracellular to periplasm (PHE_Ltex)
   L-phenylalanine [extracellular space] <=> L-phenylalanine [periplasm]

856. L-phenylalanine transport via proton symport, periplasmatic (PHEt2pp)
   H+ [periplasm] + L-phenylalanine [periplasm] => H+ [cytosol] + L-phenylalanine [cytosol]

857. Transport of L-Phenylalanine  via Diffusion, periplasmatic (PHEtecpp)
   L-phenylalanine [periplasm] <=> L-phenylalanine [cytosol]

858. 3-(3-Hydroxyphenyl)Propionate Glucuronide diffusion extracellular to periplasm (PHPPA_GLCtex)
   3-(3-Hydroxyphenyl)Propionate Glucuronide [extracellular space] <=> 3-(3-Hydroxyphenyl)Propionate Glucuronide [periplasm]

859. Glucuronate transport in via proton symport 3-(3-Hydroxyphenyl)Propionate Glucuronide, periplasmatic (PHPPA_GLCt2pp)
   H+ [periplasm] + 3-(3-Hydroxyphenyl)Propionate Glucuronide [periplasm] => H+ [cytosol] + 3-(3-Hydroxyphenyl)Propionate Glucuronide [cytosol]

860. beta-glucuronidase reaction product export 3-(3-hydroxyphenyl)propionate, periplasmatic (PHPPAtepp)
   p-hydroxyphenylpropionic acid [cytosol] => p-hydroxyphenylpropionic acid [periplasm]

861. p-hydroxyphenylpropionic acid diffusion extracellular to periplasm (PHPPAtex)
   p-hydroxyphenylpropionic acid [extracellular space] <=> p-hydroxyphenylpropionic acid [periplasm]

862. Phenacetin Glucuronide diffusion extracellular to periplasm (PHTN_GLCtex)
   Phenacetin Glucuronide [extracellular space] <=> Phenacetin Glucuronide [periplasm]

863. Glucuronate transport in via proton symport Phenacetin Glucuronide, periplasmatic (PHTN_GLCt2pp)
   H+ [periplasm] + Phenacetin Glucuronide [periplasm] => H+ [cytosol] + Phenacetin Glucuronide [cytosol]

864. Pimelate diffusion extracellular to periplasm (PIMEtex)
   Pimelate [extracellular space] <=> Pimelate [periplasm]

865. pimelate transport via diffusion, reversible, periplasmatic (PIMEtrpp)
   Pimelate [periplasm] <=> Pimelate [cytosol]

866. phosphate transport via ABC system, periplasmatic (PIabcpp)
   ATP [cytosol] + H2O [cytosol] + phosphate [periplasm] => ADP [cytosol] + H+ [cytosol] + 2 phosphate [cytosol]

867. PIt6b irreversible, periplasmatic (PIt6bipp)
   H+ [periplasm] + phosphate [periplasm] => H+ [cytosol] + phosphate [cytosol]

868. PIt7ir, periplasmatic (PIt7irpp)
   3 Sodium [periplasm] + phosphate [periplasm] => 3 Sodium [cytosol] + phosphate [cytosol]

869. hydrogenphosphate diffusion extracellular to periplasm (PItex)
   phosphate [extracellular space] <=> phosphate [periplasm]

870. (R)-Pantothenate diffusion extracellular to periplasm (PNTO_Rtex)
   (R)-Pantothenate [extracellular space] <=> (R)-Pantothenate [periplasm]

871. Pantothenate sodium symporter, periplasmatic (PNTOt4pp)
   Sodium [periplasm] + (R)-Pantothenate [periplasm] => Sodium [cytosol] + (R)-Pantothenate [cytosol]

872. Propionate transport via proton symport reversible, periplasmatic (PPAt2rpp)
   H+ [cytosol] + Propionate [cytosol] <=> H+ [periplasm] + Propionate [periplasm]

873. propionate diffusion extracellular to periplasm (PPAtex)
   Propionate [extracellular space] <=> Propionate [periplasm]

874. Diphosphate exporter, periplasmatic (PPItepp)
   Diphosphate [cytosol] => Diphosphate [periplasm]

875. Diphosphate diffusion extracellular to periplasm (PPItex)
   Diphosphate [extracellular space] <=> Diphosphate [periplasm]

876. Phenylpropanoate diffusion extracellular to periplasm (PPPNtex)
   Phenylpropanoate [extracellular space] <=> Phenylpropanoate [periplasm]

877. 3-phenylpropionate transport via proton symport, reversible, periplasmatic (PPPNt2rpp)
   H+ [periplasm] + Phenylpropanoate [periplasm] <=> H+ [cytosol] + Phenylpropanoate [cytosol]

878. Probenecid Acyl Beta-D-Glucuronide diffusion extracellular to periplasm (PROB_GLCtex)
   Probenecid Acyl Beta-D-Glucuronide [extracellular space] <=> Probenecid Acyl Beta-D-Glucuronide [periplasm]

879. Glucuronate transport in via proton symport Probenecid Acyl Beta-D-Glucuronide, periplasmatic (PROB_GLCt2pp)
   H+ [periplasm] + Probenecid Acyl Beta-D-Glucuronide [periplasm] => H+ [cytosol] + Probenecid Acyl Beta-D-Glucuronide [cytosol]

880. beta-glucuronidase reaction product export Probenecid, periplasmatic (PROBtepp)
   Probenecid [cytosol] => Probenecid [periplasm]

881. Probenecid diffusion extracellular to periplasm (PROBtex)
   Probenecid [extracellular space] <=> Probenecid [periplasm]

882. Prontosil Glucuronide diffusion extracellular to periplasm (PRONT_GLCtex)
   Prontosil Glucuronide [extracellular space] <=> Prontosil Glucuronide [periplasm]

883. Glucuronate transport in via proton symport Prontosil Glucuronide, periplasmatic (PRONT_GLCt2pp)
   H+ [periplasm] + Prontosil Glucuronide [periplasm] => H+ [cytosol] + Prontosil Glucuronide [cytosol]

884. beta-glucuronidase reaction product export Prontosil, periplasmatic (PRONTtepp)
   Prontosil [cytosol] => Prontosil [periplasm]

885. Prontosil diffusion extracellular to periplasm (PRONTtex)
   Prontosil [extracellular space] <=> Prontosil [periplasm]

886. Propranolol Glucuronide diffusion extracellular to periplasm (PROPL_GLCtex)
   Propranolol Glucuronide [extracellular space] <=> Propranolol Glucuronide [periplasm]

887. Glucuronate transport in via proton symport Propranolol Glucuronide, periplasmatic (PROPL_GLCt2pp)
   H+ [periplasm] + Propranolol Glucuronide [periplasm] => H+ [cytosol] + Propranolol Glucuronide [cytosol]

888. beta-glucuronidase reaction product export Propranolol, periplasmatic (PROPLtepp)
   Propranolol [cytosol] => Propranolol [periplasm]

889. Propranolol diffusion extracellular to periplasm (PROPLtex)
   Propranolol [extracellular space] <=> Propranolol [periplasm]

890. L-proline diffusion extracellular to periplasm (PRO_Ltex)
   L-proline [extracellular space] <=> L-proline [periplasm]

891. Transport of Proline via Pat4, periplasmatic (PROPAT4tepp)
   L-proline [periplasm] <=> L-proline [cytosol]

892. L-proline transport via ABC system, periplasmatic (PROabcpp)
   ATP [cytosol] + H2O [cytosol] + L-proline [periplasm] => ADP [cytosol] + H+ [cytosol] + phosphate [cytosol] + L-proline [cytosol]

893. L proline transport in via proton symport, periplasmatic (PROt2pp)
   H+ [periplasm] + L-proline [periplasm] => H+ [cytosol] + L-proline [cytosol]

894. Na+/Proline-L Symporter, periplasmatic (PROt4pp)
   Sodium [periplasm] + L-proline [periplasm] => Sodium [cytosol] + L-proline [cytosol]

895. Paroxetine Mii Glucuronide diffusion extracellular to periplasm (PRX_MII_GLCtex)
   Paroxetine Mii Glucuronide [extracellular space] <=> Paroxetine Mii Glucuronide [periplasm]

896. Glucuronate transport in via proton symport Paroxetine Mii Glucuronide, periplasmatic (PRX_MII_GLCt2pp)
   H+ [periplasm] + Paroxetine Mii Glucuronide [periplasm] => H+ [cytosol] + Paroxetine Mii Glucuronide [cytosol]

897. beta-glucuronidase reaction product export Paroxetine Mii, periplasmatic (PRX_MIItepp)
   Paroxetine Mii [cytosol] => Paroxetine Mii [periplasm]

898. Paroxetine Mii diffusion extracellular to periplasm (PRX_MIItex)
   Paroxetine Mii [extracellular space] <=> Paroxetine Mii [periplasm]

899. Paroxetine Mi Glucuronide diffusion extracellular to periplasm (PRX_MI_GLCtex)
   Paroxetine Mi Glucuronide [extracellular space] <=> Paroxetine Mi Glucuronide [periplasm]

900. Glucuronate transport in via proton symport Paroxetine Mi Glucuronide, periplasmatic (PRX_MI_GLCt2pp)
   H+ [periplasm] + Paroxetine Mi Glucuronide [periplasm] => H+ [cytosol] + Paroxetine Mi Glucuronide [cytosol]

901. beta-glucuronidase reaction product export Paroxetine Mi, periplasmatic (PRX_MItepp)
   Paroxetine Mi [cytosol] => Paroxetine Mi [periplasm]

902. Paroxetine Mi diffusion extracellular to periplasm (PRX_MItex)
   Paroxetine Mi [extracellular space] <=> Paroxetine Mi [periplasm]

903. pitavastatin-glucuronide diffusion extracellular to periplasm (PTVSTGLUCtex)
   pitavastatin-glucuronide [extracellular space] <=> pitavastatin-glucuronide [periplasm]

904. Glucuronate transport in via proton symport pitavastatin-glucuronide, periplasmatic (PTVSTGLUCt2pp)
   H+ [periplasm] + pitavastatin-glucuronide [periplasm] => H+ [cytosol] + pitavastatin-glucuronide [cytosol]

905. beta-glucuronidase reaction product export pitavastatin, periplasmatic (PTVSTtepp)
   pitavastatin [cytosol] => pitavastatin [periplasm]

906. pitavastatin diffusion extracellular to periplasm (PTVSTtex)
   pitavastatin [extracellular space] <=> pitavastatin [periplasm]

907. pravastatin glucuronide diffusion extracellular to periplasm (PVSGLUCtex)
   pravastatin glucuronide [extracellular space] <=> pravastatin glucuronide [periplasm]

908. Glucuronate transport in via proton symport pravastatin glucuronide, periplasmatic (PVSGLUCt2pp)
   H+ [periplasm] + pravastatin glucuronide [periplasm] => H+ [cytosol] + pravastatin glucuronide [cytosol]

909. beta-glucuronidase reaction product export pravastatin, periplasmatic (PVStepp)
   pravastatin [cytosol] => pravastatin [periplasm]

910. pravastatin diffusion extracellular to periplasm (PVStex)
   pravastatin [extracellular space] <=> pravastatin [periplasm]

911. Pyridoxamine diffusion extracellular to periplasm (PYDAMtex)
   Pyridoxamine [extracellular space] <=> Pyridoxamine [periplasm]

912. Pyridoxamine transport via ECF transporter, periplasmatic (PYDAMabcpp)
   ATP [cytosol] + H2O [cytosol] + Pyridoxamine [periplasm] => ADP [cytosol] + H+ [cytosol] + phosphate [cytosol] + Pyridoxamine [cytosol]

913. Pyridoxine diffusion extracellular to periplasm (PYDXNtex)
   Pyridoxine [extracellular space] <=> Pyridoxine [periplasm]

914. Pyridoxine transport via ECF transporter, periplasmatic (PYDXNabcpp)
   ATP [cytosol] + H2O [cytosol] + Pyridoxine [periplasm] => ADP [cytosol] + H+ [cytosol] + phosphate [cytosol] + Pyridoxine [cytosol]

915. Pyridoxal diffusion extracellular to periplasm (PYDXtex)
   Pyridoxal [extracellular space] <=> Pyridoxal [periplasm]

916. Pyridoxal transport via ECF transporter, periplasmatic (PYDXabcpp)
   ATP [cytosol] + H2O [cytosol] + Pyridoxal [periplasm] => ADP [cytosol] + H+ [cytosol] + phosphate [cytosol] + Pyridoxal [cytosol]

917. Lactam N-Glucuronide Of R406 diffusion extracellular to periplasm (R406_GLCtex)
   Lactam N-Glucuronide Of R406 [extracellular space] <=> Lactam N-Glucuronide Of R406 [periplasm]

918. Glucuronate transport in via proton symport Lactam N-Glucuronide Of R406, periplasmatic (R406_GLCt2pp)
   H+ [periplasm] + Lactam N-Glucuronide Of R406 [periplasm] => H+ [cytosol] + Lactam N-Glucuronide Of R406 [cytosol]

919. beta-glucuronidase reaction product export R406, periplasmatic (R406tepp)
   R406 [cytosol] => R406 [periplasm]

920. R406 diffusion extracellular to periplasm (R406tex)
   R406 [extracellular space] <=> R406 [periplasm]

921. Glucuronide R529 diffusion extracellular to periplasm (R529_GLCtex)
   Glucuronide R529 [extracellular space] <=> Glucuronide R529 [periplasm]

922. Glucuronate transport in via proton symport Glucuronide R529, periplasmatic (R529_GLCt2pp)
   H+ [periplasm] + Glucuronide R529 [periplasm] => H+ [cytosol] + Glucuronide R529 [cytosol]

923. beta-glucuronidase reaction product export R529, periplasmatic (R529tepp)
   R529 [cytosol] => R529 [periplasm]

924. R529 diffusion extracellular to periplasm (R529tex)
   R529 [extracellular space] <=> R529 [periplasm]

925. R788 (Fostamatinib) diffusion extracellular to periplasm (R788tex)
   R788 (Fostamatinib) [extracellular space] <=> R788 (Fostamatinib) [periplasm]

926. regorafenib-N-?î?Ö-glucuronide diffusion extracellular to periplasm (REGFNB_GLCtex)
   regorafenib-N-ß-glucuronide [extracellular space] <=> regorafenib-N-ß-glucuronide [periplasm]

927. Glucuronate transport in via proton symport regorafenib-glucuronide, periplasmatic (REGFNB_GLCt2pp)
   H+ [periplasm] + regorafenib-N-ß-glucuronide [periplasm] => H+ [cytosol] + regorafenib-N-ß-glucuronide [cytosol]

928. beta-glucuronidase reaction product export regorafenib, periplasmatic (REGFNBtepp)
   Regorafenib [cytosol] => Regorafenib [periplasm]

929. Regorafenib diffusion extracellular to periplasm (REGFNBtex)
   Regorafenib [extracellular space] <=> Regorafenib [periplasm]

930. Repaglinide Acyl-Beta-D-Glucuronide diffusion extracellular to periplasm (REP_GLCtex)
   Repaglinide Acyl-Beta-D-Glucuronide [extracellular space] <=> Repaglinide Acyl-Beta-D-Glucuronide [periplasm]

931. Glucuronate transport in via proton symport Repaglinide Acyl-Beta-D-Glucuronide, periplasmatic (REP_GLCt2pp)
   H+ [periplasm] + Repaglinide Acyl-Beta-D-Glucuronide [periplasm] => H+ [cytosol] + Repaglinide Acyl-Beta-D-Glucuronide [cytosol]

932. beta-glucuronidase reaction product export Repaglinide, periplasmatic (REPtepp)
   Repaglinide [cytosol] => Repaglinide [periplasm]

933. Repaglinide diffusion extracellular to periplasm (REPtex)
   Repaglinide [extracellular space] <=> Repaglinide [periplasm]

934. Riboflavin diffusion extracellular to periplasm (RIBFLVtex)
   Riboflavin [extracellular space] <=> Riboflavin [periplasm]

935. riboflavin transport in via proton symport reversible, periplasmatic (RIBFLVt2rpp)
   H+ [periplasm] + Riboflavin [periplasm] <=> H+ [cytosol] + Riboflavin [cytosol]

936. D-ribose diffusion extracellular to periplasm (RIB_Dtex)
   D-ribose [extracellular space] <=> D-ribose [periplasm]

937. D-ribose transport via ABC system, periplasmatic (RIBabcpp), EC 3.6.3.17
   ATP [cytosol] + H2O [cytosol] + D-ribose [periplasm] => ADP [cytosol] + H+ [cytosol] + phosphate [cytosol] + D-ribose [cytosol]

938. D-ribose transport out via ABC system, periplasmatic (RIBABCtepp)
   ATP [cytosol] + H2O [cytosol] + D-ribose [cytosol] => ADP [cytosol] + H+ [cytosol] + phosphate [cytosol] + D-ribose [periplasm]

939. L-Rhamnose diffusion extracellular to periplasm (RMNtex)
   L-Rhamnose [extracellular space] <=> L-Rhamnose [periplasm]

940. L-rhamnose transport via proton symport, periplasmatic (RMNt2pp)
   H+ [periplasm] + L-Rhamnose [periplasm] <=> H+ [cytosol] + L-Rhamnose [cytosol]

941. SKF 104557 Carbamyl Glucuronide diffusion extracellular to periplasm (RPN_104557_CB_GLCtex)
   SKF 104557 Carbamyl Glucuronide [extracellular space] <=> SKF 104557 Carbamyl Glucuronide [periplasm]

942. Glucuronate transport in via proton symport SKF 104557 Carbamyl Glucuronide, periplasmatic (RPN_104557_CB_GLCt2pp)
   H+ [periplasm] + SKF 104557 Carbamyl Glucuronide [periplasm] => H+ [cytosol] + SKF 104557 Carbamyl Glucuronide [cytosol]

943. beta-glucuronidase reaction product export SKF 104557  (N-Despropyl Ropinirole), periplasmatic (RPN_104557tepp)
   SKF 104557 (N-Despropyl Ropinirole) [cytosol] => SKF 104557 (N-Despropyl Ropinirole) [periplasm]

944. SKF 104557  (N-Despropyl Ropinirole) diffusion extracellular to periplasm (RPN_104557tex)
   SKF 104557 (N-Despropyl Ropinirole) [extracellular space] <=> SKF 104557 (N-Despropyl Ropinirole) [periplasm]

945. SKF 96990 Glucuronide diffusion extracellular to periplasm (RPN_96990_GLCtex)
   SKF 96990 Glucuronide [extracellular space] <=> SKF 96990 Glucuronide [periplasm]

946. Glucuronate transport in via proton symport SKF 96990 Glucuronide, periplasmatic (RPN_96990_GLCt2pp)
   H+ [periplasm] + SKF 96990 Glucuronide [periplasm] => H+ [cytosol] + SKF 96990 Glucuronide [cytosol]

947. beta-glucuronidase reaction product export SKF 96990, periplasmatic (RPN_96990tepp)
   SKF 96990 [cytosol] => SKF 96990 [periplasm]

948. SKF 96990 diffusion extracellular to periplasm (RPN_96990tex)
   SKF 96990 [extracellular space] <=> SKF 96990 [periplasm]

949. SKF 89124 Glucuronide diffusion extracellular to periplasm (RPN_OH_GLCtex)
   SKF 89124 Glucuronide [extracellular space] <=> SKF 89124 Glucuronide [periplasm]

950. Glucuronate transport in via proton symport SKF 89124 Glucuronide, periplasmatic (RPN_OH_GLCt2pp)
   H+ [periplasm] + SKF 89124 Glucuronide [periplasm] => H+ [cytosol] + SKF 89124 Glucuronide [cytosol]

951. beta-glucuronidase reaction product export Hydroxy Ropinirole, periplasmatic (RPN_OHtepp)
   Hydroxy Ropinirole [cytosol] => Hydroxy Ropinirole [periplasm]

952. Hydroxy Ropinirole diffusion extracellular to periplasm (RPN_OHtex)
   Hydroxy Ropinirole [extracellular space] <=> Hydroxy Ropinirole [periplasm]

953. rosuvastatin-glucuronide diffusion extracellular to periplasm (RSVGLUCtex)
   rosuvastatin-glucuronide [extracellular space] <=> rosuvastatin-glucuronide [periplasm]

954. Glucuronate transport in via proton symport rosuvastatin-glucuronide, periplasmatic (RSVGLUCt2pp)
   H+ [periplasm] + rosuvastatin-glucuronide [periplasm] => H+ [cytosol] + rosuvastatin-glucuronide [cytosol]

955. beta-glucuronidase reaction product export rosuvastatin, periplasmatic (RSVtepp)
   rosuvastatin [cytosol] => rosuvastatin [periplasm]

956. rosuvastatin diffusion extracellular to periplasm (RSVtex)
   rosuvastatin [extracellular space] <=> rosuvastatin [periplasm]

957. R-6-Hydroxywarfarin Glucuronate diffusion extracellular to periplasm (R_6OH_WARF_GLCtex)
   R-6-Hydroxywarfarin Glucuronate [extracellular space] <=> R-6-Hydroxywarfarin Glucuronate [periplasm]

958. Glucuronate transport in via proton symport R-6-Hydroxywarfarin Glucuronate, periplasmatic (R_6OH_WARF_GLCt2pp)
   R-6-Hydroxywarfarin Glucuronate [periplasm] + H+ [periplasm] => R-6-Hydroxywarfarin Glucuronate [cytosol] + H+ [cytosol]

959. beta-glucuronidase reaction product export R-6-Hydroxywarfarin, periplasmatic (R_6OH_WARFtepp)
   R-6-Hydroxywarfarin [cytosol] => R-6-Hydroxywarfarin [periplasm]

960. R-6-Hydroxywarfarin diffusion extracellular to periplasm (R_6OH_WARFtex)
   R-6-Hydroxywarfarin [extracellular space] <=> R-6-Hydroxywarfarin [periplasm]

961. R-7-Hydroxy Warfarin Glucuronate diffusion extracellular to periplasm (R_7OH_WARF_GLCtex)
   R-7-Hydroxy Warfarin Glucuronate [extracellular space] <=> R-7-Hydroxy Warfarin Glucuronate [periplasm]

962. Glucuronate transport in via proton symport R-7-Hydroxy Warfarin Glucuronate, periplasmatic (R_7OH_WARF_GLCt2pp)
   R-7-Hydroxy Warfarin Glucuronate [periplasm] + H+ [periplasm] => R-7-Hydroxy Warfarin Glucuronate [cytosol] + H+ [cytosol]

963. beta-glucuronidase reaction product export R-7-Hydroxywarfarin, periplasmatic (R_7OH_WARFtepp)
   R-7-Hydroxywarfarin [cytosol] => R-7-Hydroxywarfarin [periplasm]

964. R-7-Hydroxywarfarin diffusion extracellular to periplasm (R_7OH_WARFtex)
   R-7-Hydroxywarfarin [extracellular space] <=> R-7-Hydroxywarfarin [periplasm]

965. R-8-Hydroxywarfarin Glucuronate diffusion extracellular to periplasm (R_8OH_WARF_GLCtex)
   R-8-Hydroxywarfarin Glucuronate [extracellular space] <=> R-8-Hydroxywarfarin Glucuronate [periplasm]

966. Glucuronate transport in via proton symport R-8-Hydroxywarfarin Glucuronate, periplasmatic (R_8OH_WARF_GLCt2pp)
   R-8-Hydroxywarfarin Glucuronate [periplasm] + H+ [periplasm] => R-8-Hydroxywarfarin Glucuronate [cytosol] + H+ [cytosol]

967. beta-glucuronidase reaction product export R-8-Hydroxywarfarin, periplasmatic (R_8OH_WARFtepp)
   R-8-Hydroxywarfarin [cytosol] => R-8-Hydroxywarfarin [periplasm]

968. R-8-Hydroxywarfarin diffusion extracellular to periplasm (R_8OH_WARFtex)
   R-8-Hydroxywarfarin [extracellular space] <=> R-8-Hydroxywarfarin [periplasm]

969. Salicin diffusion extracellular to periplasm (SALCNtex)
   Salicin [extracellular space] <=> Salicin [periplasm]

970. salicin transport via PEP:Pyr PTS, periplasmatic (SALCptspp)
   Phosphoenolpyruvate [cytosol] + Salicin [periplasm] => Pyruvate [cytosol] + Salicin 6-phosphate [cytosol]

971. D-glucitol diffusion extracellular to periplasm (SBT_Dtex)
   D-glucitol [extracellular space] <=> D-glucitol [periplasm]

972. D sorbitol transport via PEPPyr PTS, periplasmatic (SBTptspp)
   Phosphoenolpyruvate [cytosol] + D-glucitol [periplasm] => Pyruvate [cytosol] + D-Sorbitol 6-phosphate [cytosol]

973. beta-glucuronidase reaction product export Sb-611855 (Intermediate Of M3), periplasmatic (SB_611855tepp)
   Sb-611855 (Intermediate Of M3) [cytosol] => Sb-611855 (Intermediate Of M3) [periplasm]

974. Sb-611855 (Intermediate Of M3) diffusion extracellular to periplasm (SB_611855tex)
   Sb-611855 (Intermediate Of M3) [extracellular space] <=> Sb-611855 (Intermediate Of M3) [periplasm]

975. beta-glucuronidase reaction product export Sb_Y (Intermediate Of M4), periplasmatic (SB_Ytepp)
   Sb_Y (Intermediate Of M4) [cytosol] => Sb_Y (Intermediate Of M4) [periplasm]

976. Sb_Y (Intermediate Of M4) diffusion extracellular to periplasm (SB_Ytex)
   Sb_Y (Intermediate Of M4) [extracellular space] <=> Sb_Y (Intermediate Of M4) [periplasm]

977. SCH 488128 diffusion extracellular to periplasm (SCH_488128tex)
   SCH 488128 [extracellular space] <=> SCH 488128 [periplasm]

978. Glucuronate transport in via proton symport SCH 488128, periplasmatic (SCH_488128t2pp)
   H+ [periplasm] + SCH 488128 [periplasm] => H+ [cytosol] + SCH 488128 [cytosol]

979. SCH 57871 Glucuronide diffusion extracellular to periplasm (SCH_57871_GLCtex)
   SCH 57871 Glucuronide [extracellular space] <=> SCH 57871 Glucuronide [periplasm]